Purine and Pyrimidine Biosynthesis in an organism or community that the file does not name
Subsystem of SRR9220113.asm1 (Gibbons-Lab/2021_microbiome_course_data), a genome-scale metabolic model of an organism or community that the file does not name. It holds 31 reactions and 35 genes.
The model file names no subsystems; reactions are grouped by the subsystem or pathway that their identifiers have in BiGG, VMH, KEGG or MetaCyc, so a group may be only a fragment of its pathway.

1. Phosphoribosylaminoimidazole carboxylase (mutase rxn) (AIRC3), EC 5.4.99.18
   5-amino-1-(5-phospho-D-ribosyl)imidazole-4-carboxylate ⇌ 5-phosphoribosyl-5-carboxyaminoimidazole  (cytosol)
   Genes: k141_134_10

2. Aminoimidazole riboside kinase (AIRSK)
   Aminoimidazole-riboside + ATP → ADP + 5-amino-1-(5-phospho-D-ribosyl)imidazole + 3 H+  (cytosol)
   Genes: k141_251_28

3. Phosphoribosylaminoimidazole carboxylase (AIRC2), EC 6.3.4.18
   5-amino-1-(5-phospho-D-ribosyl)imidazole + ATP + Bicarbonate → 5-phosphoribosyl-5-carboxyaminoimidazole + ADP + H+ + Phosphate  (cytosol)
   Genes: k141_134_11

4. Aspartate carbamoyltransferase (ASPCT), EC 2.1.3.2
   L-Aspartate + Carbamoyl phosphate → N-Carbamoyl-L-aspartate + H+ + Phosphate  (cytosol)
   Genes: k141_252_6 or k141_344_78 or (k141_252_6 and k141_252_7)

5. Dihydroorotase (DHORTS), EC 3.5.2.3
   (S)-Dihydroorotate + H2O ⇌ N-Carbamoyl-L-aspartate + H+  (cytosol)
   Genes: k141_215_11 or k141_252_6 or k141_284_3 or k141_287_83

6. CTP synthase (glutamine) (CTPS2), EC 6.3.4.2
   ATP + L-Glutamine + H2O + UTP → ADP + CTP + L-Glutamate + 2 H+ + Phosphate  (cytosol)
   Genes: k141_304_96

7. Dihydoorotic acid dehydrogenase (quinone8) (DHORD2)
   (S)-Dihydroorotate + Ubiquinone-8 → Orotate + Ubiquinol-8  (cytosol)
   Genes: k141_287_180

8. Orotate phosphoribosyltransferase (ORPT), EC 2.4.2.10
   Orotidine 5'-phosphate + Diphosphate ⇌ Orotate + 5-Phospho-alpha-D-ribose 1-diphosphate  (cytosol)
   Genes: k141_290_24

9. Glutamine phosphoribosyldiphosphate amidotransferase (GLUPRT), EC 2.4.2.14
   L-Glutamine + H2O + 5-Phospho-alpha-D-ribose 1-diphosphate → L-Glutamate + Diphosphate + 5-Phospho-beta-D-ribosylamine  (cytosol)
   Genes: k141_144_127

10. Phosphoribosylglycinamide synthase (PRAGSr), EC 6.3.4.13
   ATP + Glycine + 5-Phospho-beta-D-ribosylamine ⇌ ADP + N1-(5-Phospho-D-ribosyl)glycinamide + H+ + Phosphate  (cytosol)
   Genes: k141_213_27

11. Phosphoribosylglycinamide formyltransferase (GARFT), EC 2.1.2.2
   10-Formyltetrahydrofolate + N1-(5-Phospho-D-ribosyl)glycinamide ⇌ N2-Formyl-N1-(5-phospho-D-ribosyl)glycinamide + H+ + 5,6,7,8-Tetrahydrofolate  (cytosol)
   Genes: k141_143_43 or k141_156_41 or k141_213_27

12. Phosphoribosylformylglycinamidine synthase (PRFGS), EC 6.3.5.3
   ATP + N2-Formyl-N1-(5-phospho-D-ribosyl)glycinamide + L-Glutamine + H2O → ADP + 2-(Formamido)-N1-(5-phospho-D-ribosyl)acetamidine + L-Glutamate + 2 H+ + Phosphate  (cytosol)
   Genes: k141_322_38

13. Phosphoribosylaminoimidazole synthase (PRAIS), EC 6.3.3.1
   ATP + 2-(Formamido)-N1-(5-phospho-D-ribosyl)acetamidine → ADP + 5-amino-1-(5-phospho-D-ribosyl)imidazole + H+ + Phosphate  (cytosol)
   Genes: k141_143_42 or k141_213_27

14. Phosphoribosylaminoimidazolecarboxamide formyltransferase (AICART), EC 2.1.2.3
   10-Formyltetrahydrofolate + 5-Amino-1-(5-Phospho-D-ribosyl)imidazole-4-carboxamide ⇌ 5-Formamido-1-(5-phospho-D-ribosyl)imidazole-4-carboxamide + 5,6,7,8-Tetrahydrofolate  (cytosol)
   Genes: k141_213_28

15. IMP cyclohydrolase (IMPC), EC 2.1.2.3, 3.5.4.10
   H2O + IMP ⇌ 5-Formamido-1-(5-phospho-D-ribosyl)imidazole-4-carboxamide  (cytosol)
   Genes: k141_213_28

16. GAR transformylase-T (GART), EC 2.1.2.-
   ATP + Formate + N1-(5-Phospho-D-ribosyl)glycinamide → ADP + N2-Formyl-N1-(5-phospho-D-ribosyl)glycinamide + H+ + Phosphate  (cytosol)
   Genes: k141_143_43 or k141_156_41

17. Dihydroorotic acid (menaquinone-8) (DHORD5)
   (S)-Dihydroorotate + Menaquinone 8 → Menaquinol 8 + Orotate  (cytosol)
   Genes: k141_287_180

18. Dihydoorotic acid dehydrogenase  irreversible (DHORDi), EC 1.3.99.11
   (S)-Dihydroorotate + O2 → Hydrogen peroxide + Orotate  (cytosol)
   Genes: k141_251_14 or k141_287_180

19. Orotidine-5'-phosphate decarboxylase (OMPDC), EC 4.1.1.23
   H+ + Orotidine 5'-phosphate → CO2 + UMP  (cytosol)
   Genes: k141_290_24 or k141_301_27

20. Phosphoribosylaminoimidazolesuccinocarboxamide synthase (PRASCSi), EC 6.3.2.6
   5-amino-1-(5-phospho-D-ribosyl)imidazole-4-carboxylate + L-Aspartate + ATP → (S)-2-[5-Amino-1-(5-phospho-D-ribosyl)imidazole-4-carboxamido]succinate + ADP + H+ + Phosphate  (cytosol)
   Genes: k141_143_18

21. Adenylosuccinate lyase (ADSL2r), EC 4.3.2.2
   (S)-2-[5-Amino-1-(5-phospho-D-ribosyl)imidazole-4-carboxamido]succinate ⇌ 5-Amino-1-(5-Phospho-D-ribosyl)imidazole-4-carboxamide + Fumarate  (cytosol)
   Genes: k141_287_13

22. Adenylsuccinate lyase (ADSL1r), EC 4.3.2.2
   N6-(1,2-Dicarboxyethyl)-AMP ⇌ AMP + Fumarate  (cytosol)
   Genes: k141_287_13

23. Fumarate dependent DHORD (DHORDfum), EC 1.3.98.1
   (S)-Dihydroorotate + Fumarate → Orotate + Succinate  (cytosol)
   Genes: k141_287_180

24. Pseudouridine kinase (PSURIK)
   ATP + Pseudouridine → ADP + H+ + Pseudouridine 5 phosphate  (cytosol)
   Genes: k141_247_24

25. YUMP synthetase (YUMPS)
   Alpha-D-Ribose 5-phosphate + Uracil ⇌ H2O + Pseudouridine 5 phosphate  (cytosol)
   Genes: k141_132_55 or k141_247_25 or k141_344_53 or (k141_247_6 and k141_301_11 and k141_35_2)

26. Adenylosuccinate synthase (ADSS), EC 6.3.4.4
   L-Aspartate + GTP + IMP → N6-(1,2-Dicarboxyethyl)-AMP + GDP + 2 H+ + Phosphate  (cytosol)
   Genes: k141_54_27

27. Guanylate kinase  GMPdATP (GK2), EC 2.7.4.8
   DATP + GMP ⇌ DADP + GDP  (cytosol)
   Genes: k141_290_17

28. GMP reductase (GMPR), EC 1.7.1.7
   GMP + 2 H+ + NADPH → IMP + NADP+ + Ammonium  (cytosol)
   Genes: k141_344_9

29. IMP dehydrogenase (IMPD), EC 1.1.1.205
   H2O + IMP + NAD+ → H+ + NADH + Xanthosine 5'-phosphate  (cytosol)
   Genes: k141_143_52

30. GMP synthase (GMPS), EC 6.3.5.2
   ATP + Ammonium + Xanthosine 5'-phosphate → AMP + GMP + 2 H+ + Diphosphate  (cytosol)
   Genes: k141_143_51

31. GMP synthase (GMPS2), EC 6.3.5.2
   ATP + L-Glutamine + H2O + Xanthosine 5'-phosphate → AMP + L-Glutamate + GMP + 2 H+ + Diphosphate  (cytosol)
   Genes: k141_143_51